# Degradation of flavonoids - Pseudomonas protegens Cab57
KEGG pathway ppro00946
Organism: Pseudomonas protegens Cab57 (Prokaryotes > Bacteria > other Gammaproteobacteria > Pseudomonas)
Projected from a reference pathway through KEGG orthologs, so not all of it need apply to this organism.
Class: Metabolism > Biosynthesis of other secondary metabolites

Reactions:
  Daidzin => Daidzein. Daidzin + H2O <=> Daidzein + beta-D-Glucose (R13051, EC 3.2.1.21). Catalysed by beta-glucosidase: bglX (PPC_1405).
  Genistin => Genistein. Genistin + H2O <=> Genistein + beta-D-Glucose (R13052, EC 3.2.1.21). Catalysed by beta-glucosidase: bglX.
  Isoquercitrin => Quercetin. Isoquercitrin + H2O <=> Quercetin + beta-D-Glucose (R13065, EC 3.2.1.21). Catalysed by beta-glucosidase: bglX.
  Naringenin 7-O-beta-D-glucoside => Naringenin. Naringenin 7-O-beta-D-glucoside + H2O <=> Naringenin + beta-D-Glucose (R13081, EC 3.2.1.21). Catalysed by beta-glucosidase: bglX.
